A KEGG organism pathway
Organism: Klebsiella pneumoniae 30684/NJST258_2 (Prokaryotes > Bacteria > Enterobacteria > Klebsiella)
Genes are placed on KEGG's reference pathway by orthology. The organism may not use every step.

Reactions:
O-1-Alk-1-enyl-2-acyl-sn-glycero-3-phosphoethanolamine => 1-(1-Alkenyl)-sn-glycero-3-phosphoethanolamine. O-1-Alk-1-enyl-2-acyl-sn-glycero-3-phosphoethanolamine + H2O <=> 1-(1-Alkenyl)-sn-glycero-3-phosphoethanolamine + Carboxylate (R07379, EC 3.1.1.4). Catalysed by phospholipase A1/A2: KPNJ2_05236.
1-Radyl-2-acyl-sn-glycero-3-phosphocholine => 1-Organyl-2-lyso-sn-glycero-3-phosphocholine. 1-Radyl-2-acyl-sn-glycero-3-phosphocholine + H2O <=> 1-Organyl-2-lyso-sn-glycero-3-phosphocholine + Carboxylate (R07387, EC 3.1.1.4). Catalysed by phospholipase A1/A2: KPNJ2_05236.

This pathway is Ether lipid metabolism - Klebsiella pneumoniae 30684/NJST258_2.
KEGG pathway kps00565
Class: Metabolism > Lipid metabolism
